One subsystem of AGORA 1.03 Staphylococcus xylosus NJ, a genome-scale metabolic model of Staphylococcus xylosus NJ: 3 reactions and 9 genes.

1. Superoxide Dismutase, EC 1.15.1.1
   2 H+ + 2 superoxide → Hydrogen peroxide + O2  (cytosol)
   Genes: ((g.31520.CDS.2458)) or ((g.31520.CDS.2458))

2. hydrogen peroxide reductase (thioredoxin), EC 1.11.1.15, 1.11.1.16
   Hydrogen peroxide + Reduced thioredoxin → 2 H2O + Oxidized thioredoxin  (cytosol)
   Genes: g.31520.CDS.718 or g.31520.CDS.1692 or g.31520.CDS.1121 or g.31520.CDS.721 or g.31520.CDS.2566

3. Hydrogen-Peroxide:Hydrogen-Peroxide Oxidoreductase Ec:1.11.1.6
   2 Hydrogen peroxide → 2 H2O + O2  (cytosol)
   Genes: ((g.31520.CDS.2448 or g.31520.CDS.1018 or g.31520.CDS.1280)) or ((g.31520.CDS.1018 or g.31520.CDS.2448 or g.31520.CDS.1280))

Subsystem: ROS detoxification